One subsystem of Path2Models BMID000000142497, a genome-scale metabolic model of Candidatus Portiera aleyrodidarum BT-QVLC: 4 reactions and 5 genes.
The model assigns no subsystems; reactions are grouped by the KEGG pathway of their KEGG reaction, so a group may be only a fragment of its pathway. Arrows are two-way because the pipeline did not curate directions.

1. R03898, EC 4.2.1.35
   H2O + citraconate(2-) ⇌ D-erythro-3-methylmalate(2-)  (intracellular)
   Genes: PAQ_037 or PAQ_158

2. (2R,3S)-3-methylmalate:NAD+ oxidoreductase, EC 1.1.1.85, 1.1.1.n5
   NADH(2-) + CO(2) + 2-oxobutanoate ⇌ D-erythro-3-methylmalate(2-) + NAD(+)  (intracellular)
   Genes: PAQ_038

3. (R)-2-Methylmalate hydro-lyase, EC 4.2.1.35
   H2O + citraconate(2-) ⇌ D-citramalate(2-)  (intracellular)
   Genes: PAQ_037 or PAQ_158

4. pyruvate:pyruvate acetaldehydetransferase (decarboxylating), EC 2.2.1.6, 4.1.3.18
   H(+) + 2 pyruvate ⇌ CO(2) + 2-acetyllactate  (intracellular)
   Genes: PAQ_283 or PAQ_284

Genes: PAQ_037, PAQ_158, PAQ_038, PAQ_283, PAQ_284

Subsystem: C5-Branched dibasic acid metabolism